Gut microbiome atlas model msp_1476: genome-scale metabolic model of Haemophilus pittmaniae (metagenomic species pangenome msp_1476)
An automatically built model of a metagenomic species pangenome from the Human Gut Microbiome Atlas. It has no gene rules.

The model has 1293 reactions, 1244 metabolites and 0 genes. Metabolites by compartment: cytosol 1111, boundary 132, extracellularC 1.
The model file names no subsystems; reactions are grouped by the subsystem or pathway that their identifiers have in BiGG, VMH, KEGG or MetaCyc, so a group may be only a fragment of its pathway.

Subsystems (reactions, genes):
- Reactions with no subsystem: 423, 0
- Transport: 132, 0
- Exchange and demand reactions: 123, 0
- Purine metabolism: 62, 0
- Pyrimidine metabolism: 45, 0
- Fatty acid biosynthesis: 25, 0
- Cysteine and methionine metabolism: 20, 0
- Metabolism of xenobiotics by cytochrome P450: 18, 0
- Amino sugar and nucleotide sugar metabolism: 16, 0
- Arginine and proline metabolism: 16, 0
- Glycolysis / Gluconeogenesis: 15, 0
- Glutathione metabolism: 15, 0
- Glycine, serine and threonine metabolism: 15, 0
- Terpenoid backbone biosynthesis: 15, 0
- Lipopolysaccharide biosynthesis: 15, 0
- Porphyrin and chlorophyll metabolism: 14, 0
- Phenylalanine, tyrosine and tryptophan biosynthesis: 14, 0
- Nicotinate and nicotinamide metabolism: 13, 0
- Alanine, aspartate and glutamate metabolism: 12, 0
- One carbon pool by folate: 12, 0
- Aminoacyl-tRNA biosynthesis: 12, 0
- Lysine biosynthesis: 11, 0
- Pantothenate and CoA biosynthesis: 10, 0
- Galactose metabolism: 10, 0
- Starch and sucrose metabolism: 10, 0
- Pentose phosphate pathway: 10, 0
- Thiamine metabolism: 9, 0
- Ubiquinone and other terpenoid-quinone biosynthesis: 9, 0
- Folate biosynthesis: 9, 0
- Drug metabolism - other enzymes: 9, 0
- Pyruvate metabolism: 8, 0
- Riboflavin metabolism: 7, 0
- Vitamin B6 metabolism: 7, 0
- Citrate cycle (TCA cycle): 7, 0
- Peptidoglycan biosynthesis: 7, 0
- Nitrogen metabolism: 6, 0
- Glycerophospholipid metabolism: 6, 0
- Glycerolipid metabolism: 6, 0
- Butanoate metabolism: 5, 0
- Selenocompound metabolism: 5, 0
- Glyoxylate and dicarboxylate metabolism: 4, 0
- L-idonate degradation: 4, 0
- Fructose and mannose metabolism: 4, 0
- Taurine and hypotaurine metabolism: 3, 0
- D-Glutamine and D-glutamate metabolism: 3, 0
- Sulfur metabolism: 3, 0
- Methane metabolism: 3, 0
- Propanoate metabolism: 3, 0
- Biotin metabolism: 3, 0
- Valine, leucine and isoleucine degradation: 3, 0
- Streptomycin biosynthesis: 3, 0
- Valine, leucine and isoleucine biosynthesis: 3, 0
- Phenylalanine metabolism: 2, 0
- Pentose and glucuronate interconversions: 2, 0
- D-Alanine metabolism: 2, 0
- Inositol phosphate metabolism: 2, 0
- Benzoate degradation: 2, 0
- Tyrosine metabolism: 2, 0
- Histidine metabolism: 2, 0
- Sphingolipid metabolism: 2, 0
- Cyanoamino acid metabolism: 2, 0
- Naphthalene degradation: 2, 0
- adenosylcobalamin biosynthesis II (aerobic): 2, 0
- Lipoic acid metabolism: 2, 0
- Chloroalkane and chloroalkene degradation: 2, 0
- (aminomethyl)phosphonate degradation: 1, 0
- pyruvate fermentation to acetate and lactate I: 1, 0
- superoxide radicals degradation: 1, 0
- S-methyl-5-thio-alpha-D-ribose 1-phosphate degradation II: 1, 0
- pentose phosphate pathway (oxidative branch) I: 1, 0
- sorbitol biosynthesis II: 1, 0
- Carbon fixation in photosynthetic organisms: 1, 0
- Synthesis and degradation of ketone bodies: 1, 0
- Aminobenzoate degradation: 1, 0
- superpathway of (Kdo)2-lipid A biosynthesis: 1, 0
- succinoglycan biosynthesis: 1, 0
- sedoheptulose bisphosphate bypass: 1, 0
- Tryptophan metabolism: 1, 0
- L-lysine biosynthesis I: 1, 0
- C5-Branched dibasic acid metabolism: 1, 0
- L-cysteine degradation III: 1, 0
- Lysine degradation: 1, 0
- superpathway of seleno-compound metabolism: 1, 0
- arachidonate metabolites biosynthesis: 1, 0
- D-Arginine and D-ornithine metabolism: 1, 0
- lactose degradation II: 1, 0
- Polycyclic aromatic hydrocarbon degradation: 1, 0
- Bisphenol degradation: 1, 0
- long-chain fatty acid activation: 1, 0
- Fatty Acid Degradation: 1, 0
- N-Glycan biosynthesis: 1, 0
- S-adenosyl-L-methionine cycle I: 1, 0
- Ether lipid metabolism: 1, 0
- Glycosphingolipid biosynthesis - ganglio series: 1, 0
- UREA CYCLE: 1, 0
- Ascorbate and aldarate metabolism: 1, 0
- Biosynthesis of unsaturated fatty acids: 1, 0
- heptadecane biosynthesis: 1, 0
- 9-decynoate biosynthesis: 1, 0
- enterobacterial common antigen biosynthesis: 1, 0
- superpathway of cytosolic glycolysis (plants), pyruvate dehydrogenase and TCA cycle: 1, 0
- superpathway of branched chain amino acid biosynthesis: 1, 0
- superpathway of phospholipid biosynthesis I (bacteria): 1, 0
- Arachidonic acid metabolism: 1, 0
- 1,5-anhydrofructose degradation: 1, 0
- Drug metabolism - cytochrome P450: 1, 0
- Fluorobenzoate degradation: 1, 0
- sulfide oxidation III (persulfide dioxygenase): 1, 0
- ATP biosynthesis: 1, 0
- L-leucine degradation I: 1, 0

Biomass reaction Biomass_Bacteria: 54.613 H2O + 59.98 ATP + 0.001787 NAD + 4.5e-05 NADH + 0.000335 NADPH + 0.000112 NADP + 0.000168 CoA + 0.01128 NH3 + 0.000223 FAD + 0.000223 Pyridoxal phosphate + 0.000223 S-Adenosyl-L-methionine + 0.000279 Acetyl-CoA + 0.2557 L-Glutamate + 0.000223 Heme + 0.003008 Mn2+ + 0.5953 Glycine + 0.003008 Zn2+ + 0.4991 L-Alanine + 0.2091 GTP + 0.3334 L-Lysine + 0.2342 L-Aspartate + 0.000223 GSH + 0.00376 Sulfate + 0.2874 L-Arginine + 0.1298 CTP + 0.2557 L-Glutamine + 0.2097 L-Serine + 0.000223 TPP + 0.003008 Cu2+ + 0.1493 L-Methionine + 0.1401 UTP + 0.004512 Ca2+ + 0.05523 L-Tryptophan + 0.18 L-Phenylalanine + 0.134 L-Tyrosine + 3.1e-05 Malonyl-CoA + 9.8e-05 Succinyl-CoA + 0.08899 L-Cysteine + 0.000223 Tetrahydrofolate + 0.004512 Cl- + 0.4378 L-Leucine + 0.02481 dATP + 0.03327 Putrescine + 0.0921 L-Histidine + 0.000223 5-10-Methylenetetrahydrofolate + 0.2148 L-Proline + 0.2342 L-Asparagine + 0.003008 Co2+ + 0.4119 L-Valine + 0.2465 L-Threonine + 0.000223 10-Formyltetrahydrofolate + 0.000223 Chorismate + 0.000223 Riboflavin + 0.02561 dGTP + 0.007519 Mg + 0.006744 Spermidine + 0.2823 L-Isoleucine + 0.000223 5-Methyltetrahydrofolate + 0.02561 dCTP + 0.02481 TTP + 0.000223 Siroheme + 5.5e-05 Bactoprenyl diphosphate + 0.006767 Fe2+ + 0.006767 fe3 + 0.001345 two linked disacharide tripeptide murein units (uncrosslinked, middle of chain) + 0.000605 two disacharide linked murein units, tripeptide crosslinked tetrapeptide (A2pm->D-ala) (middle of chain) + 0.005381 two linked disacharide tetrapeptide murein units (uncrosslinked, middle of chain) + 0.005448 two disacharide linked murein units, tetrapeptide corsslinked tetrapeptide (A2pm->D-ala) (middle of chain) + 0.000673 three disacharide linked murein units (tetrapeptide crosslinked tetrapeptide (A2pm->D-ala) & tetrapeptide corsslinked tetrapeptide (A2pm->D-ala)) (middle of chain) => 59.81 ADP + 58.8062 Phosphate + 0.7498 PPi + 59.81 H+ + Biomass